Eicosanoid metabolism in Homo sapiens
Subsystem of ecModel (SysBioChalmers/EnzymeConstrained_humanModels), a genome-scale metabolic model of Homo sapiens. It holds 137 reactions and 34 genes.

- arachidonate [cytosol] + O2 [cytosol] + 6.0386e-06 prot_O75342 [extracellular] -> 12(R)-HPETE [cytosol]. (No1), encoded by ALOX12B.
- arachidonate [endoplasmic reticulum] + H+ [endoplasmic reticulum] + NADPH [endoplasmic reticulum] + O2 [endoplasmic reticulum] + 2.1786e-05 prot_P24903 [extracellular] -> 12-hydroxy-arachidonate [endoplasmic reticulum] + H2O [endoplasmic reticulum] + NADP+ [endoplasmic reticulum]. (No1), encoded by CYP2F1.
- arachidonate [endoplasmic reticulum] + H+ [endoplasmic reticulum] + NADPH [endoplasmic reticulum] + O2 [endoplasmic reticulum] + 2.1786e-05 prot_P98187 [extracellular] -> 18-hydroxy-arachidonate [endoplasmic reticulum] + H2O [endoplasmic reticulum] + NADP+ [endoplasmic reticulum]. (No1), encoded by CYP4F8.
- arachidonate [endoplasmic reticulum] + H+ [endoplasmic reticulum] + NADPH [endoplasmic reticulum] + O2 [endoplasmic reticulum] + 2.1786e-05 prot_Q9HCS2 [extracellular] -> 10-HETE [endoplasmic reticulum] + H2O [endoplasmic reticulum] + NADP+ [endoplasmic reticulum]. (No1), encoded by CYP4F12.
- arachidonate + H+ + NADPH + 2 O2 -> pmet_HMR_8557 in the cytosol. (arm), encoded by PTGS2 or PTGS1.
- 5.2659e-08 prot_P35354 [extracellular] + pmet_HMR_8557 [cytosol] -> H2O [cytosol] + NADP+ [cytosol] + prostaglandin H2 [cytosol]. (No1), encoded by PTGS2.
- 5.2659e-08 prot_P23219 [extracellular] + pmet_HMR_8557 [cytosol] -> H2O [cytosol] + NADP+ [cytosol] + prostaglandin H2 [cytosol]. (No2), encoded by PTGS1.
- arachidonate + H+ + NADPH + 2 O2 -> pmet_HMR_8558 in the endoplasmic reticulum. (arm), encoded by PTGS2 or PTGS1.
- 5.2659e-08 prot_P35354 [extracellular] + pmet_HMR_8558 [endoplasmic reticulum] -> H2O [endoplasmic reticulum] + NADP+ [endoplasmic reticulum] + prostaglandin H2 [endoplasmic reticulum]. (No1), encoded by PTGS2.
- prostaglandin H2 -> pmet_HMR_8559_REV in the endoplasmic reticulum. (reversible) (arm), encoded by PTGDS or HPGDS.
- 0.00010522 prot_P41222 [extracellular] + pmet_HMR_8559_REV [endoplasmic reticulum] -> prostaglandin D2 [endoplasmic reticulum]. (reversible) (No1), encoded by PTGDS.
- prostaglandin D2 -> pmet_HMR_8559 in the endoplasmic reticulum. (arm), encoded by PTGDS or HPGDS.
- pmet_HMR_8559 [endoplasmic reticulum] + 0.00010522 prot_P41222 [extracellular] -> prostaglandin H2 [endoplasmic reticulum]. (No1), encoded by PTGDS.
- prostaglandin H2 -> pmet_HMR_8560_REV in the endoplasmic reticulum. (reversible) (arm), encoded by PTGES3 or PTGES2 or PTGES.
- 5.5556e-06 prot_Q15185 [extracellular] + pmet_HMR_8560_REV [endoplasmic reticulum] -> prostaglandin E2 [endoplasmic reticulum]. (reversible) (No1), encoded by PTGES3.
- prostaglandin E2 -> pmet_HMR_8560 in the endoplasmic reticulum. (arm), encoded by PTGES3 or PTGES2 or PTGES.
- 3.7037e-06 prot_Q15185 [extracellular] + pmet_HMR_8560 [endoplasmic reticulum] -> prostaglandin H2 [endoplasmic reticulum]. (No1), encoded by PTGES3.
- 3.7037e-06 prot_Q9H7Z7 [extracellular] + pmet_HMR_8560 [endoplasmic reticulum] -> prostaglandin H2 [endoplasmic reticulum]. (No2), encoded by PTGES2.
- 3.7037e-06 prot_O14684 [extracellular] + pmet_HMR_8560 [endoplasmic reticulum] -> prostaglandin H2 [endoplasmic reticulum]. (No3), encoded by PTGES.
- 5.5556e-06 prot_Q9H7Z7 [extracellular] + pmet_HMR_8560_REV [endoplasmic reticulum] -> prostaglandin E2 [endoplasmic reticulum]. (reversible) (No2), encoded by PTGES2.
- 5.5556e-06 prot_O14684 [extracellular] + pmet_HMR_8560_REV [endoplasmic reticulum] -> prostaglandin E2 [endoplasmic reticulum]. (reversible) (No3), encoded by PTGES.
- 2.8935e-08 prot_O60760 [extracellular] + pmet_HMR_8559 [endoplasmic reticulum] -> prostaglandin H2 [endoplasmic reticulum]. (No2), encoded by HPGDS.
- 0.00010522 prot_O60760 [extracellular] + pmet_HMR_8559_REV [endoplasmic reticulum] -> prostaglandin D2 [endoplasmic reticulum]. (reversible) (No2), encoded by HPGDS.
- 5.2659e-08 prot_P23219 [extracellular] + pmet_HMR_8558 [endoplasmic reticulum] -> H2O [endoplasmic reticulum] + NADP+ [endoplasmic reticulum] + prostaglandin H2 [endoplasmic reticulum]. (No2), encoded by PTGS1.
- O2 + omega-COOH-dinor-LTE4-CoA -> pmet_RE3580X in the peroxisome. Acyl Coenzyme A Oxidase (arm), encoded by ACAA1 or ACOX3 or ACOX1 or ACOX2.
- 1.8769e-05 prot_P09110 [extracellular] + pmet_RE3580X [peroxisome] -> 18-COOH-(16E)-dinor-LTE5-CoA [peroxisome] + H2O2 [peroxisome]. Acyl Coenzyme A Oxidase (No1), encoded by ACAA1.
- 12.8601 prot_O15254 [extracellular] + pmet_RE3580X [peroxisome] -> 18-COOH-(16E)-dinor-LTE5-CoA [peroxisome] + H2O2 [peroxisome]. Acyl Coenzyme A Oxidase (No2), encoded by ACOX3.
- 12.8601 prot_Q15067 [extracellular] + pmet_RE3580X [peroxisome] -> 18-COOH-(16E)-dinor-LTE5-CoA [peroxisome] + H2O2 [peroxisome]. Acyl Coenzyme A Oxidase (No3), encoded by ACOX1.
- 6.797e-06 prot_Q99424 [extracellular] + pmet_RE3580X [peroxisome] -> 18-COOH-(16E)-dinor-LTE5-CoA [peroxisome] + H2O2 [peroxisome]. Acyl Coenzyme A Oxidase (No4), encoded by ACOX2.
- (13E)-11alpha-hydroxy-9,15-dioxoprost-13-enoate + H+ + NADPH -> pmet_HMR_8546 in the cytosol. (arm), encoded by DHRS4 or CBR1 or CBR3.
- 1.5518e-06 prot_Q9BTZ2 [extracellular] + pmet_HMR_8546 [cytosol] -> NADP+ [cytosol] + prostaglandin E1 [cytosol]. (No1), encoded by DHRS4.
- NADP+ + prostaglandin E1 -> pmet_HMR_8546_REV in the cytosol. (reversible) (arm), encoded by DHRS4 or CBR1 or CBR3.
- 1.1431e-06 prot_Q9BTZ2 [extracellular] + pmet_HMR_8546_REV [cytosol] -> (13E)-11alpha-hydroxy-9,15-dioxoprost-13-enoate [cytosol] + H+ [cytosol] + NADPH [cytosol]. (reversible) (No1), encoded by DHRS4.
- 1.1431e-06 prot_P16152 [extracellular] + pmet_HMR_8546_REV [cytosol] -> (13E)-11alpha-hydroxy-9,15-dioxoprost-13-enoate [cytosol] + H+ [cytosol] + NADPH [cytosol]. (reversible) (No2), encoded by CBR1.
- 1.1431e-06 prot_O75828 [extracellular] + pmet_HMR_8546_REV [cytosol] -> (13E)-11alpha-hydroxy-9,15-dioxoprost-13-enoate [cytosol] + H+ [cytosol] + NADPH [cytosol]. (reversible) (No3), encoded by CBR3.
- 1.5518e-06 prot_P16152 [extracellular] + pmet_HMR_8546 [cytosol] -> NADP+ [cytosol] + prostaglandin E1 [cytosol]. (No2), encoded by CBR1.
- 1.5518e-06 prot_O75828 [extracellular] + pmet_HMR_8546 [cytosol] -> NADP+ [cytosol] + prostaglandin E1 [cytosol]. (No3), encoded by CBR3.
- H2O + leukotriene C4 -> pmet_HMR_8548 in the endoplasmic reticulum. (arm), encoded by GGT5 or GGT1 or GGT7 or ENSG00000133475 or GGTLC1 or GGT6.
- 2.4155e-07 prot_P36269 [extracellular] + pmet_HMR_8548 [endoplasmic reticulum] -> glutamate [endoplasmic reticulum] + LTD4 [endoplasmic reticulum]. (No1), encoded by GGT5.
- glutamate + LTD4 -> pmet_HMR_8548_REV in the endoplasmic reticulum. (reversible) (arm), encoded by GGT5 or GGT1 or GGT7 or ENSG00000133475 or GGTLC1 or GGT6.
- 2.4155e-07 prot_P36269 [extracellular] + pmet_HMR_8548_REV [endoplasmic reticulum] -> H2O [endoplasmic reticulum] + leukotriene C4 [endoplasmic reticulum]. (reversible) (No1), encoded by GGT5.
- 2.4155e-07 prot_P19440 [extracellular] + pmet_HMR_8548_REV [endoplasmic reticulum] -> H2O [endoplasmic reticulum] + leukotriene C4 [endoplasmic reticulum]. (reversible) (No2), encoded by GGT1.
- 2.4155e-07 prot_Q9UJ14 [extracellular] + pmet_HMR_8548_REV [endoplasmic reticulum] -> H2O [endoplasmic reticulum] + leukotriene C4 [endoplasmic reticulum]. (reversible) (No3), encoded by GGT7.
- 2.4155e-07 prot_P36268 [extracellular] + pmet_HMR_8548_REV [endoplasmic reticulum] -> H2O [endoplasmic reticulum] + leukotriene C4 [endoplasmic reticulum]. (reversible) (No4), encoded by ENSG00000133475.
- 2.4155e-07 prot_Q9BX51 [extracellular] + pmet_HMR_8548_REV [endoplasmic reticulum] -> H2O [endoplasmic reticulum] + leukotriene C4 [endoplasmic reticulum]. (reversible) (No5), encoded by GGTLC1.
- 2.4155e-07 prot_Q6P531 [extracellular] + pmet_HMR_8548_REV [endoplasmic reticulum] -> H2O [endoplasmic reticulum] + leukotriene C4 [endoplasmic reticulum]. (reversible) (No6), encoded by GGT6.
- 2.4155e-07 prot_P19440 [extracellular] + pmet_HMR_8548 [endoplasmic reticulum] -> glutamate [endoplasmic reticulum] + LTD4 [endoplasmic reticulum]. (No2), encoded by GGT1.
- 2.4155e-07 prot_Q9UJ14 [extracellular] + pmet_HMR_8548 [endoplasmic reticulum] -> glutamate [endoplasmic reticulum] + LTD4 [endoplasmic reticulum]. (No3), encoded by GGT7.
- 2.4155e-07 prot_P36268 [extracellular] + pmet_HMR_8548 [endoplasmic reticulum] -> glutamate [endoplasmic reticulum] + LTD4 [endoplasmic reticulum]. (No4), encoded by ENSG00000133475.
- 2.4155e-07 prot_Q9BX51 [extracellular] + pmet_HMR_8548 [endoplasmic reticulum] -> glutamate [endoplasmic reticulum] + LTD4 [endoplasmic reticulum]. (No5), encoded by GGTLC1.
- 2.4155e-07 prot_Q6P531 [extracellular] + pmet_HMR_8548 [endoplasmic reticulum] -> glutamate [endoplasmic reticulum] + LTD4 [endoplasmic reticulum]. (No6), encoded by GGT6.
- 6,7-dihydro-5-oxo-12-epi-LTB4 + ATP + CoA -> pmet_RE3335M in the mitochondria. Long-Chain-Fatty-Acid- Coenzyme A Ligase (arm), encoded by ACSL4 or ACSL3 or ACSL1 or ACSL6 or ACSL5.
- 0.0095785 prot_O60488 [extracellular] + pmet_RE3335M [mitochondria] -> 5-oxo-12(R)-hydroxy-eicosa-(8E,10E,14Z)-trienoyl-CoA [mitochondria] + AMP [mitochondria] + PPi [mitochondria]. Long-Chain-Fatty-Acid- Coenzyme A Ligase (No1), encoded by ACSL4.
- 5-oxo-12(R)-hydroxy-eicosa-(8E,10E,14Z)-trienoyl-CoA + AMP + PPi -> pmet_RE3335M_REV in the mitochondria. Long-Chain-Fatty-Acid- Coenzyme A Ligase (reversible) (arm), encoded by ACSL4 or ACSL3 or ACSL1 or ACSL6 or ACSL5.
- 0.00023148 prot_O60488 [extracellular] + pmet_RE3335M_REV [mitochondria] -> 6,7-dihydro-5-oxo-12-epi-LTB4 [mitochondria] + ATP [mitochondria] + CoA [mitochondria]. Long-Chain-Fatty-Acid- Coenzyme A Ligase (reversible) (No1), encoded by ACSL4.
- 0.00023148 prot_O95573 [extracellular] + pmet_RE3335M_REV [mitochondria] -> 6,7-dihydro-5-oxo-12-epi-LTB4 [mitochondria] + ATP [mitochondria] + CoA [mitochondria]. Long-Chain-Fatty-Acid- Coenzyme A Ligase (reversible) (No2), encoded by ACSL3.
- 0.00023148 prot_P33121 [extracellular] + pmet_RE3335M_REV [mitochondria] -> 6,7-dihydro-5-oxo-12-epi-LTB4 [mitochondria] + ATP [mitochondria] + CoA [mitochondria]. Long-Chain-Fatty-Acid- Coenzyme A Ligase (reversible) (No3), encoded by ACSL1.
- 0.00023148 prot_Q9UKU0 [extracellular] + pmet_RE3335M_REV [mitochondria] -> 6,7-dihydro-5-oxo-12-epi-LTB4 [mitochondria] + ATP [mitochondria] + CoA [mitochondria]. Long-Chain-Fatty-Acid- Coenzyme A Ligase (reversible) (No4), encoded by ACSL6.
- 0.00023148 prot_Q9ULC5 [extracellular] + pmet_RE3335M_REV [mitochondria] -> 6,7-dihydro-5-oxo-12-epi-LTB4 [mitochondria] + ATP [mitochondria] + CoA [mitochondria]. Long-Chain-Fatty-Acid- Coenzyme A Ligase (reversible) (No5), encoded by ACSL5.
- 0.0095785 prot_O95573 [extracellular] + pmet_RE3335M [mitochondria] -> 5-oxo-12(R)-hydroxy-eicosa-(8E,10E,14Z)-trienoyl-CoA [mitochondria] + AMP [mitochondria] + PPi [mitochondria]. Long-Chain-Fatty-Acid- Coenzyme A Ligase (No2), encoded by ACSL3.
- 0.0095785 prot_P33121 [extracellular] + pmet_RE3335M [mitochondria] -> 5-oxo-12(R)-hydroxy-eicosa-(8E,10E,14Z)-trienoyl-CoA [mitochondria] + AMP [mitochondria] + PPi [mitochondria]. Long-Chain-Fatty-Acid- Coenzyme A Ligase (No3), encoded by ACSL1.
- 0.0095785 prot_Q9UKU0 [extracellular] + pmet_RE3335M [mitochondria] -> 5-oxo-12(R)-hydroxy-eicosa-(8E,10E,14Z)-trienoyl-CoA [mitochondria] + AMP [mitochondria] + PPi [mitochondria]. Long-Chain-Fatty-Acid- Coenzyme A Ligase (No4), encoded by ACSL6.
- 0.0095785 prot_Q9ULC5 [extracellular] + pmet_RE3335M [mitochondria] -> 5-oxo-12(R)-hydroxy-eicosa-(8E,10E,14Z)-trienoyl-CoA [mitochondria] + AMP [mitochondria] + PPi [mitochondria]. Long-Chain-Fatty-Acid- Coenzyme A Ligase (No5), encoded by ACSL5.
- 6,7-dihydro-5-oxo-12-epi-LTB4 + ATP + CoA -> pmet_RE3335R in the endoplasmic reticulum. Long-Chain-Fatty-Acid- Coenzyme A Ligase (arm), encoded by ACSL4 or ACSL3 or SLC27A2 or ACSL1 or ACSL6 or ACSL5.
- 0.0095785 prot_O60488 [extracellular] + pmet_RE3335R [endoplasmic reticulum] -> 5-oxo-12(R)-hydroxy-eicosa-(8E,10E,14Z)-trienoyl-CoA [endoplasmic reticulum] + AMP [endoplasmic reticulum] + PPi [endoplasmic reticulum]. Long-Chain-Fatty-Acid- Coenzyme A Ligase (No1), encoded by ACSL4.
- 5-oxo-12(R)-hydroxy-eicosa-(8E,10E,14Z)-trienoyl-CoA + AMP + PPi -> pmet_RE3335R_REV in the endoplasmic reticulum. Long-Chain-Fatty-Acid- Coenzyme A Ligase (reversible) (arm), encoded by ACSL4 or ACSL3 or SLC27A2 or ACSL1 or ACSL6 or ACSL5.
- 0.00023148 prot_O60488 [extracellular] + pmet_RE3335R_REV [endoplasmic reticulum] -> 6,7-dihydro-5-oxo-12-epi-LTB4 [endoplasmic reticulum] + ATP [endoplasmic reticulum] + CoA [endoplasmic reticulum]. Long-Chain-Fatty-Acid- Coenzyme A Ligase (reversible) (No1), encoded by ACSL4.
- 0.00023148 prot_O95573 [extracellular] + pmet_RE3335R_REV [endoplasmic reticulum] -> 6,7-dihydro-5-oxo-12-epi-LTB4 [endoplasmic reticulum] + ATP [endoplasmic reticulum] + CoA [endoplasmic reticulum]. Long-Chain-Fatty-Acid- Coenzyme A Ligase (reversible) (No2), encoded by ACSL3.
- 0.00023148 prot_O14975 [extracellular] + pmet_RE3335R_REV [endoplasmic reticulum] -> 6,7-dihydro-5-oxo-12-epi-LTB4 [endoplasmic reticulum] + ATP [endoplasmic reticulum] + CoA [endoplasmic reticulum]. Long-Chain-Fatty-Acid- Coenzyme A Ligase (reversible) (No3), encoded by SLC27A2.
- 0.00023148 prot_P33121 [extracellular] + pmet_RE3335R_REV [endoplasmic reticulum] -> 6,7-dihydro-5-oxo-12-epi-LTB4 [endoplasmic reticulum] + ATP [endoplasmic reticulum] + CoA [endoplasmic reticulum]. Long-Chain-Fatty-Acid- Coenzyme A Ligase (reversible) (No4), encoded by ACSL1.
- 0.00023148 prot_Q9UKU0 [extracellular] + pmet_RE3335R_REV [endoplasmic reticulum] -> 6,7-dihydro-5-oxo-12-epi-LTB4 [endoplasmic reticulum] + ATP [endoplasmic reticulum] + CoA [endoplasmic reticulum]. Long-Chain-Fatty-Acid- Coenzyme A Ligase (reversible) (No5), encoded by ACSL6.
- 0.00023148 prot_Q9ULC5 [extracellular] + pmet_RE3335R_REV [endoplasmic reticulum] -> 6,7-dihydro-5-oxo-12-epi-LTB4 [endoplasmic reticulum] + ATP [endoplasmic reticulum] + CoA [endoplasmic reticulum]. Long-Chain-Fatty-Acid- Coenzyme A Ligase (reversible) (No6), encoded by ACSL5.
- 0.0095785 prot_O95573 [extracellular] + pmet_RE3335R [endoplasmic reticulum] -> 5-oxo-12(R)-hydroxy-eicosa-(8E,10E,14Z)-trienoyl-CoA [endoplasmic reticulum] + AMP [endoplasmic reticulum] + PPi [endoplasmic reticulum]. Long-Chain-Fatty-Acid- Coenzyme A Ligase (No2), encoded by ACSL3.
- 0.0095785 prot_O14975 [extracellular] + pmet_RE3335R [endoplasmic reticulum] -> 5-oxo-12(R)-hydroxy-eicosa-(8E,10E,14Z)-trienoyl-CoA [endoplasmic reticulum] + AMP [endoplasmic reticulum] + PPi [endoplasmic reticulum]. Long-Chain-Fatty-Acid- Coenzyme A Ligase (No3), encoded by SLC27A2.
- 0.0095785 prot_P33121 [extracellular] + pmet_RE3335R [endoplasmic reticulum] -> 5-oxo-12(R)-hydroxy-eicosa-(8E,10E,14Z)-trienoyl-CoA [endoplasmic reticulum] + AMP [endoplasmic reticulum] + PPi [endoplasmic reticulum]. Long-Chain-Fatty-Acid- Coenzyme A Ligase (No4), encoded by ACSL1.
- 0.0095785 prot_Q9UKU0 [extracellular] + pmet_RE3335R [endoplasmic reticulum] -> 5-oxo-12(R)-hydroxy-eicosa-(8E,10E,14Z)-trienoyl-CoA [endoplasmic reticulum] + AMP [endoplasmic reticulum] + PPi [endoplasmic reticulum]. Long-Chain-Fatty-Acid- Coenzyme A Ligase (No5), encoded by ACSL6.
- 0.0095785 prot_Q9ULC5 [extracellular] + pmet_RE3335R [endoplasmic reticulum] -> 5-oxo-12(R)-hydroxy-eicosa-(8E,10E,14Z)-trienoyl-CoA [endoplasmic reticulum] + AMP [endoplasmic reticulum] + PPi [endoplasmic reticulum]. Long-Chain-Fatty-Acid- Coenzyme A Ligase (No6), encoded by ACSL5.
- 6,7-dihydro-5-oxo-12-epi-LTB4 + ATP + CoA -> pmet_RE3335X in the peroxisome. Long-Chain-Fatty-Acid- Coenzyme A Ligase (arm), encoded by ACSL4 or ACSL3 or SLC27A2 or ACSL1 or ACSL6 or ACSL5.
- 0.0095785 prot_O60488 [extracellular] + pmet_RE3335X [peroxisome] -> 5-oxo-12(R)-hydroxy-eicosa-(8E,10E,14Z)-trienoyl-CoA [peroxisome] + AMP [peroxisome] + PPi [peroxisome]. Long-Chain-Fatty-Acid- Coenzyme A Ligase (No1), encoded by ACSL4.
- 5-oxo-12(R)-hydroxy-eicosa-(8E,10E,14Z)-trienoyl-CoA + AMP + PPi -> pmet_RE3335X_REV in the peroxisome. Long-Chain-Fatty-Acid- Coenzyme A Ligase (reversible) (arm), encoded by ACSL4 or ACSL3 or SLC27A2 or ACSL1 or ACSL6 or ACSL5.
- 0.00023148 prot_O60488 [extracellular] + pmet_RE3335X_REV [peroxisome] -> 6,7-dihydro-5-oxo-12-epi-LTB4 [peroxisome] + ATP [peroxisome] + CoA [peroxisome]. Long-Chain-Fatty-Acid- Coenzyme A Ligase (reversible) (No1), encoded by ACSL4.
- 0.00023148 prot_O95573 [extracellular] + pmet_RE3335X_REV [peroxisome] -> 6,7-dihydro-5-oxo-12-epi-LTB4 [peroxisome] + ATP [peroxisome] + CoA [peroxisome]. Long-Chain-Fatty-Acid- Coenzyme A Ligase (reversible) (No2), encoded by ACSL3.
- 0.00023148 prot_O14975 [extracellular] + pmet_RE3335X_REV [peroxisome] -> 6,7-dihydro-5-oxo-12-epi-LTB4 [peroxisome] + ATP [peroxisome] + CoA [peroxisome]. Long-Chain-Fatty-Acid- Coenzyme A Ligase (reversible) (No3), encoded by SLC27A2.
- 0.00023148 prot_P33121 [extracellular] + pmet_RE3335X_REV [peroxisome] -> 6,7-dihydro-5-oxo-12-epi-LTB4 [peroxisome] + ATP [peroxisome] + CoA [peroxisome]. Long-Chain-Fatty-Acid- Coenzyme A Ligase (reversible) (No4), encoded by ACSL1.
- 0.00023148 prot_Q9UKU0 [extracellular] + pmet_RE3335X_REV [peroxisome] -> 6,7-dihydro-5-oxo-12-epi-LTB4 [peroxisome] + ATP [peroxisome] + CoA [peroxisome]. Long-Chain-Fatty-Acid- Coenzyme A Ligase (reversible) (No5), encoded by ACSL6.
- 0.00023148 prot_Q9ULC5 [extracellular] + pmet_RE3335X_REV [peroxisome] -> 6,7-dihydro-5-oxo-12-epi-LTB4 [peroxisome] + ATP [peroxisome] + CoA [peroxisome]. Long-Chain-Fatty-Acid- Coenzyme A Ligase (reversible) (No6), encoded by ACSL5.
- 0.0095785 prot_O95573 [extracellular] + pmet_RE3335X [peroxisome] -> 5-oxo-12(R)-hydroxy-eicosa-(8E,10E,14Z)-trienoyl-CoA [peroxisome] + AMP [peroxisome] + PPi [peroxisome]. Long-Chain-Fatty-Acid- Coenzyme A Ligase (No2), encoded by ACSL3.
- 0.0095785 prot_O14975 [extracellular] + pmet_RE3335X [peroxisome] -> 5-oxo-12(R)-hydroxy-eicosa-(8E,10E,14Z)-trienoyl-CoA [peroxisome] + AMP [peroxisome] + PPi [peroxisome]. Long-Chain-Fatty-Acid- Coenzyme A Ligase (No3), encoded by SLC27A2.
- 0.0095785 prot_P33121 [extracellular] + pmet_RE3335X [peroxisome] -> 5-oxo-12(R)-hydroxy-eicosa-(8E,10E,14Z)-trienoyl-CoA [peroxisome] + AMP [peroxisome] + PPi [peroxisome]. Long-Chain-Fatty-Acid- Coenzyme A Ligase (No4), encoded by ACSL1.
- 0.0095785 prot_Q9UKU0 [extracellular] + pmet_RE3335X [peroxisome] -> 5-oxo-12(R)-hydroxy-eicosa-(8E,10E,14Z)-trienoyl-CoA [peroxisome] + AMP [peroxisome] + PPi [peroxisome]. Long-Chain-Fatty-Acid- Coenzyme A Ligase (No5), encoded by ACSL6.
- 0.0095785 prot_Q9ULC5 [extracellular] + pmet_RE3335X [peroxisome] -> 5-oxo-12(R)-hydroxy-eicosa-(8E,10E,14Z)-trienoyl-CoA [peroxisome] + AMP [peroxisome] + PPi [peroxisome]. Long-Chain-Fatty-Acid- Coenzyme A Ligase (No6), encoded by ACSL5.
- H+ + NADPH + O2 + 10,11-dihydro-12-epi-LTB4 -> pmet_RE3434R in the endoplasmic reticulum. Leukotriene-B4 20-Monooxygenase (arm), encoded by CYP4F22 or CYP4F2 or CYP4F3.
- 0.00010808 prot_Q6NT55 [extracellular] + pmet_RE3434R [endoplasmic reticulum] -> 20-OH-10,11-dihydro-LTB4 [endoplasmic reticulum] + H2O [endoplasmic reticulum] + NADP+ [endoplasmic reticulum]. Leukotriene-B4 20-Monooxygenase (No1), encoded by CYP4F22.
- 0.0006065 prot_P78329 [extracellular] + pmet_RE3434R [endoplasmic reticulum] -> 20-OH-10,11-dihydro-LTB4 [endoplasmic reticulum] + H2O [endoplasmic reticulum] + NADP+ [endoplasmic reticulum]. Leukotriene-B4 20-Monooxygenase (No2), encoded by CYP4F2.
- 9.1075e-06 prot_Q08477 [extracellular] + pmet_RE3434R [endoplasmic reticulum] -> 20-OH-10,11-dihydro-LTB4 [endoplasmic reticulum] + H2O [endoplasmic reticulum] + NADP+ [endoplasmic reticulum]. Leukotriene-B4 20-Monooxygenase (No3), encoded by CYP4F3.
- 10,11-dihydro-12-epi-LTB4 + ATP + CoA -> pmet_RE3446M in the mitochondria. Long-Chain-Fatty-Acid- Coenzyme A Ligase (arm), encoded by ACSL4 or ACSL3 or ACSL1 or ACSL6 or ACSL5.
- 0.0095785 prot_O60488 [extracellular] + pmet_RE3446M [mitochondria] -> 10,11-dihydro-LTB4-CoA [mitochondria] + AMP [mitochondria] + PPi [mitochondria]. Long-Chain-Fatty-Acid- Coenzyme A Ligase (No1), encoded by ACSL4.
- 10,11-dihydro-LTB4-CoA + AMP + PPi -> pmet_RE3446M_REV in the mitochondria. Long-Chain-Fatty-Acid- Coenzyme A Ligase (reversible) (arm), encoded by ACSL4 or ACSL3 or ACSL1 or ACSL6 or ACSL5.
- 0.00023148 prot_O60488 [extracellular] + pmet_RE3446M_REV [mitochondria] -> 10,11-dihydro-12-epi-LTB4 [mitochondria] + ATP [mitochondria] + CoA [mitochondria]. Long-Chain-Fatty-Acid- Coenzyme A Ligase (reversible) (No1), encoded by ACSL4.
- 0.00023148 prot_O95573 [extracellular] + pmet_RE3446M_REV [mitochondria] -> 10,11-dihydro-12-epi-LTB4 [mitochondria] + ATP [mitochondria] + CoA [mitochondria]. Long-Chain-Fatty-Acid- Coenzyme A Ligase (reversible) (No2), encoded by ACSL3.
- 0.00023148 prot_P33121 [extracellular] + pmet_RE3446M_REV [mitochondria] -> 10,11-dihydro-12-epi-LTB4 [mitochondria] + ATP [mitochondria] + CoA [mitochondria]. Long-Chain-Fatty-Acid- Coenzyme A Ligase (reversible) (No3), encoded by ACSL1.
- 0.00023148 prot_Q9UKU0 [extracellular] + pmet_RE3446M_REV [mitochondria] -> 10,11-dihydro-12-epi-LTB4 [mitochondria] + ATP [mitochondria] + CoA [mitochondria]. Long-Chain-Fatty-Acid- Coenzyme A Ligase (reversible) (No4), encoded by ACSL6.
- 0.00023148 prot_Q9ULC5 [extracellular] + pmet_RE3446M_REV [mitochondria] -> 10,11-dihydro-12-epi-LTB4 [mitochondria] + ATP [mitochondria] + CoA [mitochondria]. Long-Chain-Fatty-Acid- Coenzyme A Ligase (reversible) (No5), encoded by ACSL5.
- 0.0095785 prot_O95573 [extracellular] + pmet_RE3446M [mitochondria] -> 10,11-dihydro-LTB4-CoA [mitochondria] + AMP [mitochondria] + PPi [mitochondria]. Long-Chain-Fatty-Acid- Coenzyme A Ligase (No2), encoded by ACSL3.
- 0.0095785 prot_P33121 [extracellular] + pmet_RE3446M [mitochondria] -> 10,11-dihydro-LTB4-CoA [mitochondria] + AMP [mitochondria] + PPi [mitochondria]. Long-Chain-Fatty-Acid- Coenzyme A Ligase (No3), encoded by ACSL1.
- 0.0095785 prot_Q9UKU0 [extracellular] + pmet_RE3446M [mitochondria] -> 10,11-dihydro-LTB4-CoA [mitochondria] + AMP [mitochondria] + PPi [mitochondria]. Long-Chain-Fatty-Acid- Coenzyme A Ligase (No4), encoded by ACSL6.
- 0.0095785 prot_Q9ULC5 [extracellular] + pmet_RE3446M [mitochondria] -> 10,11-dihydro-LTB4-CoA [mitochondria] + AMP [mitochondria] + PPi [mitochondria]. Long-Chain-Fatty-Acid- Coenzyme A Ligase (No5), encoded by ACSL5.
- ATP + CoA + 10,11-dihydro-12-epi-LTB4 -> pmet_RE3446R in the endoplasmic reticulum. Long-Chain-Fatty-Acid- Coenzyme A Ligase (arm), encoded by ACSL4 or ACSL3 or SLC27A2 or ACSL1 or ACSL6 or ACSL5.
- 0.0095785 prot_O60488 [extracellular] + pmet_RE3446R [endoplasmic reticulum] -> 10,11-dihydro-LTB4-CoA [endoplasmic reticulum] + AMP [endoplasmic reticulum] + PPi [endoplasmic reticulum]. Long-Chain-Fatty-Acid- Coenzyme A Ligase (No1), encoded by ACSL4.
- 10,11-dihydro-LTB4-CoA + AMP + PPi -> pmet_RE3446R_REV in the endoplasmic reticulum. Long-Chain-Fatty-Acid- Coenzyme A Ligase (reversible) (arm), encoded by ACSL4 or ACSL3 or SLC27A2 or ACSL1 or ACSL6 or ACSL5.
- 0.00023148 prot_O60488 [extracellular] + pmet_RE3446R_REV [endoplasmic reticulum] -> ATP [endoplasmic reticulum] + CoA [endoplasmic reticulum] + 10,11-dihydro-12-epi-LTB4 [endoplasmic reticulum]. Long-Chain-Fatty-Acid- Coenzyme A Ligase (reversible) (No1), encoded by ACSL4.
- 0.00023148 prot_O95573 [extracellular] + pmet_RE3446R_REV [endoplasmic reticulum] -> ATP [endoplasmic reticulum] + CoA [endoplasmic reticulum] + 10,11-dihydro-12-epi-LTB4 [endoplasmic reticulum]. Long-Chain-Fatty-Acid- Coenzyme A Ligase (reversible) (No2), encoded by ACSL3.
- 0.00023148 prot_O14975 [extracellular] + pmet_RE3446R_REV [endoplasmic reticulum] -> ATP [endoplasmic reticulum] + CoA [endoplasmic reticulum] + 10,11-dihydro-12-epi-LTB4 [endoplasmic reticulum]. Long-Chain-Fatty-Acid- Coenzyme A Ligase (reversible) (No3), encoded by SLC27A2.
- 0.00023148 prot_P33121 [extracellular] + pmet_RE3446R_REV [endoplasmic reticulum] -> ATP [endoplasmic reticulum] + CoA [endoplasmic reticulum] + 10,11-dihydro-12-epi-LTB4 [endoplasmic reticulum]. Long-Chain-Fatty-Acid- Coenzyme A Ligase (reversible) (No4), encoded by ACSL1.
- 0.00023148 prot_Q9UKU0 [extracellular] + pmet_RE3446R_REV [endoplasmic reticulum] -> ATP [endoplasmic reticulum] + CoA [endoplasmic reticulum] + 10,11-dihydro-12-epi-LTB4 [endoplasmic reticulum]. Long-Chain-Fatty-Acid- Coenzyme A Ligase (reversible) (No5), encoded by ACSL6.
- 0.00023148 prot_Q9ULC5 [extracellular] + pmet_RE3446R_REV [endoplasmic reticulum] -> ATP [endoplasmic reticulum] + CoA [endoplasmic reticulum] + 10,11-dihydro-12-epi-LTB4 [endoplasmic reticulum]. Long-Chain-Fatty-Acid- Coenzyme A Ligase (reversible) (No6), encoded by ACSL5.
- 0.0095785 prot_O95573 [extracellular] + pmet_RE3446R [endoplasmic reticulum] -> 10,11-dihydro-LTB4-CoA [endoplasmic reticulum] + AMP [endoplasmic reticulum] + PPi [endoplasmic reticulum]. Long-Chain-Fatty-Acid- Coenzyme A Ligase (No2), encoded by ACSL3.
- 0.0095785 prot_O14975 [extracellular] + pmet_RE3446R [endoplasmic reticulum] -> 10,11-dihydro-LTB4-CoA [endoplasmic reticulum] + AMP [endoplasmic reticulum] + PPi [endoplasmic reticulum]. Long-Chain-Fatty-Acid- Coenzyme A Ligase (No3), encoded by SLC27A2.
- 0.0095785 prot_P33121 [extracellular] + pmet_RE3446R [endoplasmic reticulum] -> 10,11-dihydro-LTB4-CoA [endoplasmic reticulum] + AMP [endoplasmic reticulum] + PPi [endoplasmic reticulum]. Long-Chain-Fatty-Acid- Coenzyme A Ligase (No4), encoded by ACSL1.
- 0.0095785 prot_Q9UKU0 [extracellular] + pmet_RE3446R [endoplasmic reticulum] -> 10,11-dihydro-LTB4-CoA [endoplasmic reticulum] + AMP [endoplasmic reticulum] + PPi [endoplasmic reticulum]. Long-Chain-Fatty-Acid- Coenzyme A Ligase (No5), encoded by ACSL6.
- 0.0095785 prot_Q9ULC5 [extracellular] + pmet_RE3446R [endoplasmic reticulum] -> 10,11-dihydro-LTB4-CoA [endoplasmic reticulum] + AMP [endoplasmic reticulum] + PPi [endoplasmic reticulum]. Long-Chain-Fatty-Acid- Coenzyme A Ligase (No6), encoded by ACSL5.
- 10,11-dihydro-12-epi-LTB4 + ATP + CoA -> pmet_RE3446X in the peroxisome. Long-Chain-Fatty-Acid- Coenzyme A Ligase (arm), encoded by ACSL4 or ACSL3 or SLC27A2 or ACSL1 or ACSL6 or ACSL5.
- 0.0095785 prot_O60488 [extracellular] + pmet_RE3446X [peroxisome] -> 10,11-dihydro-LTB4-CoA [peroxisome] + AMP [peroxisome] + PPi [peroxisome]. Long-Chain-Fatty-Acid- Coenzyme A Ligase (No1), encoded by ACSL4.
- 10,11-dihydro-LTB4-CoA + AMP + PPi -> pmet_RE3446X_REV in the peroxisome. Long-Chain-Fatty-Acid- Coenzyme A Ligase (reversible) (arm), encoded by ACSL4 or ACSL3 or SLC27A2 or ACSL1 or ACSL6 or ACSL5.
- 0.00023148 prot_O60488 [extracellular] + pmet_RE3446X_REV [peroxisome] -> 10,11-dihydro-12-epi-LTB4 [peroxisome] + ATP [peroxisome] + CoA [peroxisome]. Long-Chain-Fatty-Acid- Coenzyme A Ligase (reversible) (No1), encoded by ACSL4.
- 0.00023148 prot_O95573 [extracellular] + pmet_RE3446X_REV [peroxisome] -> 10,11-dihydro-12-epi-LTB4 [peroxisome] + ATP [peroxisome] + CoA [peroxisome]. Long-Chain-Fatty-Acid- Coenzyme A Ligase (reversible) (No2), encoded by ACSL3.
- 0.00023148 prot_O14975 [extracellular] + pmet_RE3446X_REV [peroxisome] -> 10,11-dihydro-12-epi-LTB4 [peroxisome] + ATP [peroxisome] + CoA [peroxisome]. Long-Chain-Fatty-Acid- Coenzyme A Ligase (reversible) (No3), encoded by SLC27A2.
- 0.00023148 prot_P33121 [extracellular] + pmet_RE3446X_REV [peroxisome] -> 10,11-dihydro-12-epi-LTB4 [peroxisome] + ATP [peroxisome] + CoA [peroxisome]. Long-Chain-Fatty-Acid- Coenzyme A Ligase (reversible) (No4), encoded by ACSL1.
- 0.00023148 prot_Q9UKU0 [extracellular] + pmet_RE3446X_REV [peroxisome] -> 10,11-dihydro-12-epi-LTB4 [peroxisome] + ATP [peroxisome] + CoA [peroxisome]. Long-Chain-Fatty-Acid- Coenzyme A Ligase (reversible) (No5), encoded by ACSL6.
- 0.00023148 prot_Q9ULC5 [extracellular] + pmet_RE3446X_REV [peroxisome] -> 10,11-dihydro-12-epi-LTB4 [peroxisome] + ATP [peroxisome] + CoA [peroxisome]. Long-Chain-Fatty-Acid- Coenzyme A Ligase (reversible) (No6), encoded by ACSL5.
- 0.0095785 prot_O95573 [extracellular] + pmet_RE3446X [peroxisome] -> 10,11-dihydro-LTB4-CoA [peroxisome] + AMP [peroxisome] + PPi [peroxisome]. Long-Chain-Fatty-Acid- Coenzyme A Ligase (No2), encoded by ACSL3.
- 0.0095785 prot_O14975 [extracellular] + pmet_RE3446X [peroxisome] -> 10,11-dihydro-LTB4-CoA [peroxisome] + AMP [peroxisome] + PPi [peroxisome]. Long-Chain-Fatty-Acid- Coenzyme A Ligase (No3), encoded by SLC27A2.
- 0.0095785 prot_P33121 [extracellular] + pmet_RE3446X [peroxisome] -> 10,11-dihydro-LTB4-CoA [peroxisome] + AMP [peroxisome] + PPi [peroxisome]. Long-Chain-Fatty-Acid- Coenzyme A Ligase (No4), encoded by ACSL1.
- 0.0095785 prot_Q9UKU0 [extracellular] + pmet_RE3446X [peroxisome] -> 10,11-dihydro-LTB4-CoA [peroxisome] + AMP [peroxisome] + PPi [peroxisome]. Long-Chain-Fatty-Acid- Coenzyme A Ligase (No5), encoded by ACSL6.
- 0.0095785 prot_Q9ULC5 [extracellular] + pmet_RE3446X [peroxisome] -> 10,11-dihydro-LTB4-CoA [peroxisome] + AMP [peroxisome] + PPi [peroxisome]. Long-Chain-Fatty-Acid- Coenzyme A Ligase (No6), encoded by ACSL5.
- NAD+ [cytosol] + prostaglandin F2alpha [cytosol] + 5.9102e-06 prot_P15428 [extracellular] -> H+ [cytosol] + NADH [cytosol] + 15-Keto-Prostaglandin F2A [cytosol]. Formation of 15-Keto-Prostaglandin F2A (No1), encoded by HPGD.
- H+ [cytosol] + NADH [cytosol] + 15-Keto-Prostaglandin F2A [cytosol] + 5.5556e-06 prot_P15428 [extracellular] -> NAD+ [cytosol] + prostaglandin F2alpha [cytosol]. Formation of 15-Keto-Prostaglandin F2A (reversible) (No1), encoded by HPGD.